photorespiration II in an organism or community that the file does not name
Subsystem of SRR22360822_bin.23 (ParkinsonLab/Chicken_microbiome), a genome-scale metabolic model of an organism or community that the file does not name. It holds 5 reactions and 3 genes.

1. Glycolate:NAD+ oxidoreductase (rxn00512_c0), EC 1.1.1.29
   NAD + Glycolate -> H+ + Glyoxalate + NADH  (cytosol)
   Genes: k141_125611_16341_17291
   KEGG R00717; MetaNetX MNXR100331

2. D-Glycerate:NAD+ 2-oxidoreductase (rxn01011_c0), EC 1.1.1.81
   NAD + Glycerate <-> H+ + NADH + Hydroxypyruvate  (cytosol)
   Genes: k141_125611_16341_17291
   KEGG R01388; MetaNetX MNXR100325

3. 2-Phospho-D-glycerate 2,3-phosphomutase (rxn01106_c0), EC 5.4.2.12
   2-Phospho-D-glycerate <-> 3-Phosphoglycerate  (cytosol)
   Genes: k141_78067_3850_2324
   KEGG R01518; MetaNetX MNXR102547

4. 5,10-Methylenetetrahydrofolate:glycine hydroxymethyltransferase (rxn00692_c0), EC 2.1.2.1
   H2O + Glycine + 5-10-Methylenetetrahydrofolate <-> L-Serine + Tetrahydrofolate  (cytosol)
   Genes: k141_160248_7950_9167
   KEGG R00945; MetaNetX MNXR100142

5. 5,10-methylenetetrahydromethanopterin:glycine hydroxymethyltransferase (rxn15964_c0), EC 2.1.2.1
   L-Serine + H4MPT -> H2O + Glycine + 5,10-Methylenetetrahydromethanopterin  (cytosol)
   Genes: k141_160248_7950_9167 Closed in the default model.

Genes: k141_125611_16341_17291, k141_160248_7950_9167, k141_78067_3850_2324